Pathway: Metabolic pathways - Oryzomicrobium terrae (part 2 of 7)
KEGG pathway otr01100
Organism: Oryzomicrobium terrae (Prokaryotes > Bacteria > Betaproteobacteria > Oryzomicrobium)
Genes are placed on KEGG's reference pathway by orthology. The organism may not use every step.
Only part of this genome's gene assignments is listed here.

Valine/isoleucine biosynthesis, pyruvate => valine / 2-oxobutanoate => isoleucine (module M00019, complete in this genome)
Step 10: (S)-3-Methyl-2-oxopentanoic acid <=> L-Isoleucine. L-Isoleucine + 2-Oxoglutarate <=> (S)-3-Methyl-2-oxopentanoic acid + L-Glutamate (R02199, EC 2.6.1.42). Catalysed by branched-chain amino acid aminotransferase: ilvE.

Lysine biosynthesis, succinyl-DAP pathway, aspartate => lysine (module M00016, complete in this genome)
Step 1: L-Aspartate <=> 4-Phospho-L-aspartate. ATP + L-Aspartate <=> ADP + 4-Phospho-L-aspartate (R00480, EC 2.7.2.4). Catalysed by aspartate kinase: lysC (OTERR_20360).
Step 2: 4-Phospho-L-aspartate <=> L-Aspartate 4-semialdehyde. L-Aspartate 4-semialdehyde + Orthophosphate + NADP+ <=> 4-Phospho-L-aspartate + NADPH + H+ (R02291, EC 1.2.1.11). Catalysed by aspartate-semialdehyde dehydrogenase: asd (OTERR_10320).
Step 3: L-Aspartate 4-semialdehyde <=> (2S,4S)-4-Hydroxy-2,3,4,5-tetrahydrodipicolinate. L-Aspartate 4-semialdehyde + Pyruvate <=> (2S,4S)-4-Hydroxy-2,3,4,5-tetrahydrodipicolinate + H2O (R10147, EC 4.3.3.7). Catalysed by 4-hydroxy-tetrahydrodipicolinate synthase: dapA (OTERR_21570).
Step 4: (2S,4S)-4-Hydroxy-2,3,4,5-tetrahydrodipicolinate <=> 2,3,4,5-Tetrahydrodipicolinate. 2,3,4,5-Tetrahydrodipicolinate + NAD+ + H2O <=> (2S,4S)-4-Hydroxy-2,3,4,5-tetrahydrodipicolinate + NADH + H+ (R04198, EC 1.17.1.8). Catalysed by 4-hydroxy-tetrahydrodipicolinate reductase: dapB (OTERR_10830). Alternatively: 2,3,4,5-Tetrahydrodipicolinate + NADP+ + H2O <=> (2S,4S)-4-Hydroxy-2,3,4,5-tetrahydrodipicolinate + NADPH + H+ (R04199, EC 1.17.1.8). Catalysed by 4-hydroxy-tetrahydrodipicolinate reductase: dapB.
Step 5: 2,3,4,5-Tetrahydrodipicolinate <=> N-Succinyl-2-L-amino-6-oxoheptanedioate. Succinyl-CoA + 2,3,4,5-Tetrahydrodipicolinate + H2O <=> CoA + N-Succinyl-2-L-amino-6-oxoheptanedioate (R04365, EC 2.3.1.117). Catalysed by 2,3,4,5-tetrahydropyridine-2,6-dicarboxylate N-succinyltransferase: dapD (OTERR_13340).
Step 6: N-Succinyl-2-L-amino-6-oxoheptanedioate <=> N-Succinyl-LL-2,6-diaminoheptanedioate. N-Succinyl-LL-2,6-diaminoheptanedioate + 2-Oxoglutarate <=> N-Succinyl-2-L-amino-6-oxoheptanedioate + L-Glutamate (R04475, EC 2.6.1.17). Catalysed by acetylornithine/N-succinyldiaminopimelate aminotransferase: argD (OTERR_07340), argD (OTERR_21270); N-succinyldiaminopimelate aminotransferase: dapC (OTERR_13350).
Step 7: N-Succinyl-LL-2,6-diaminoheptanedioate <=> LL-2,6-Diaminoheptanedioate. N-Succinyl-LL-2,6-diaminoheptanedioate + H2O <=> Succinate + LL-2,6-Diaminoheptanedioate (R02734, EC 3.5.1.18). Catalysed by succinyl-diaminopimelate desuccinylase: dapE (OTERR_13320).
Step 8: LL-2,6-Diaminoheptanedioate <=> meso-2,6-Diaminoheptanedioate (R02735, EC 5.1.1.7). Catalysed by diaminopimelate epimerase: dapF (OTERR_02940).
Step 9: meso-2,6-Diaminoheptanedioate <=> L-Lysine. meso-2,6-Diaminoheptanedioate <=> L-Lysine + CO2 (R00451, EC 4.1.1.20). Catalysed by diaminopimelate decarboxylase: lysA (OTERR_03150), lysA (OTERR_17940), lysA (OTERR_25520).

Heme biosynthesis, plants and bacteria, glutamate => heme (module M00121, complete in this genome)
Step 1: L-Glutamate <=> L-Glutamyl-tRNA(Glu). tRNA(Glu) + L-Glutamate + ATP <=> L-Glutamyl-tRNA(Glu) + Diphosphate + AMP (R05578, EC 6.1.1.17). Catalysed by glutamyl-tRNA synthetase: gltX (OTERR_12020).
Step 2: L-Glutamyl-tRNA(Glu) <=> (S)-4-Amino-5-oxopentanoate. L-Glutamyl-tRNA(Glu) + NADPH + H+ <=> (S)-4-Amino-5-oxopentanoate + tRNA(Glu) + NADP+ (R04109, EC 1.2.1.70). Catalysed by glutamyl-tRNA reductase: hemA (OTERR_26210).
Step 3: (S)-4-Amino-5-oxopentanoate <=> 5-Aminolevulinate. 5-Aminolevulinate <=> (S)-4-Amino-5-oxopentanoate (R02272, EC 5.4.3.8). Catalysed by glutamate-1-semialdehyde 2,1-aminomutase: hemL (OTERR_29750).
Step 4: 5-Aminolevulinate <=> Porphobilinogen. 2 5-Aminolevulinate <=> Porphobilinogen + 2 H2O (R00036, EC 4.2.1.24). Catalysed by porphobilinogen synthase: hemB (OTERR_05290).
Step 5: Porphobilinogen <=> Hydroxymethylbilane. 4 Porphobilinogen + H2O <=> Hydroxymethylbilane + 4 Ammonia (R00084, EC 2.5.1.61). Catalysed by hydroxymethylbilane synthase: hemC (OTERR_05770).
Step 6: Hydroxymethylbilane <=> Uroporphyrinogen III. Hydroxymethylbilane <=> Uroporphyrinogen III + H2O (R03165, EC 4.2.1.75). Catalysed by uroporphyrinogen-III synthase: hemD (OTERR_05760).
Step 7: Uroporphyrinogen III <=> Coproporphyrinogen III. Uroporphyrinogen III <=> Coproporphyrinogen III + 4 CO2 (R03197, EC 4.1.1.37). Catalysed by uroporphyrinogen decarboxylase: hemE (OTERR_00290).
Step 8: Coproporphyrinogen III <=> Protoporphyrinogen IX. Coproporphyrinogen III + Oxygen <=> Protoporphyrinogen IX + 2 CO2 + 2 H2O (R03220, EC 1.3.3.3). Catalysed by coproporphyrinogen III oxidase: hemF (OTERR_05720). Alternatively: Coproporphyrinogen III + 2 S-Adenosyl-L-methionine <=> Protoporphyrinogen IX + 2 CO2 + 2 L-Methionine + 2 5'-Deoxyadenosine (R06895, EC 1.3.98.3). Catalysed by oxygen-independent coproporphyrinogen III oxidase: hemNa (OTERR_08340).
Step 9: Protoporphyrinogen IX <=> Protoporphyrin. Reaction R03222 or R09489 or R12605.
Step 10: Protoporphyrin <=> Heme. Protoporphyrin + Fe2+ <=> Heme + 2 H+ (R00310, EC 4.98.1.1). Catalysed by protoporphyrin/coproporphyrin ferrochelatase: hemH (OTERR_10770).

Cobalamin biosynthesis, cobyrinate a,c-diamide => cobalamin (module M00122, complete in this genome)
Step 1: Cob(II)yrinate a,c diamide <=> Adenosyl cobyrinate a,c diamide. 2 ATP + 2 Cob(II)yrinate a,c diamide + [Reduced NADPH---hemoprotein reductase] <=> 2 Triphosphate + 2 Adenosyl cobyrinate a,c diamide + [Oxidized NADPH---hemoprotein reductase] (R12184, EC 2.5.1.17). Catalysed by cob(I)alamin adenosyltransferase: pduO (OTERR_22890); cob(I)alamin adenosyltransferase: pduO (OTERR_29680).
Step 2: Adenosyl cobyrinate a,c diamide <=> Adenosyl cobyrinate hexaamide. Adenosyl cobyrinate a,c diamide + 4 L-Glutamine + 4 ATP + 4 H2O <=> Adenosyl cobyrinate hexaamide + 4 L-Glutamate + 4 Orthophosphate + 4 ADP (R05225, EC 6.3.5.10). Catalysed by adenosylcobyric acid synthase: cobQ (OTERR_28960).
Step 3: Adenosyl cobyrinate hexaamide <=> Adenosyl cobinamide. ATP + Adenosyl cobyrinate hexaamide + (R)-1-Aminopropan-2-ol <=> ADP + Orthophosphate + Adenosyl cobinamide (R07302, EC 6.3.1.10). Catalysed by cobalamin biosynthesis protein CobC: cobC1 (OTERR_28980); adenosylcobinamide-phosphate synthase: cobD (OTERR_20800), cobD (OTERR_28970).
Step 4: Adenosyl cobinamide <=> Adenosyl cobinamide phosphate. Adenosyl cobinamide + ATP <=> Adenosyl cobinamide phosphate + ADP (R05221, EC 2.7.1.156). Catalysed by adenosylcobinamide kinase / adenosylcobinamide-phosphate guanylyltransferase: cobP (OTERR_28870). Alternatively: Adenosyl cobinamide + GTP <=> Adenosyl cobinamide phosphate + GDP (R06558, EC 2.7.1.156). Catalysed by adenosylcobinamide kinase / adenosylcobinamide-phosphate guanylyltransferase: cobP.
Alternative to steps 3-4: Adenosyl cobyrinate hexaamide <=> Adenosyl cobinamide phosphate. Adenosyl cobyrinate hexaamide + D-1-Aminopropan-2-ol O-phosphate + ATP <=> Adenosyl cobinamide phosphate + ADP + Orthophosphate (R06529, EC 6.3.1.10). Catalysed by cobalamin biosynthesis protein CobC: cobC1; adenosylcobinamide-phosphate synthase: cobD.
Step 5: Adenosyl cobinamide phosphate <=> Adenosine-GDP-cobinamide. Adenosyl cobinamide phosphate + GTP <=> Adenosine-GDP-cobinamide + Diphosphate (R05222, EC 2.7.7.62). Catalysed by adenosylcobinamide kinase / adenosylcobinamide-phosphate guanylyltransferase: cobP.
Step 6: New starting compound: Dimethylbenzimidazole <=> N1-(5-Phospho-alpha-D-ribosyl)-5,6-dimethylbenzimidazole. Nicotinate D-ribonucleotide + Dimethylbenzimidazole <=> Nicotinate + N1-(5-Phospho-alpha-D-ribosyl)-5,6-dimethylbenzimidazole + H+ (R04148, EC 2.4.2.21). Catalysed by nicotinate-nucleotide--dimethylbenzimidazole phosphoribosyltransferase: cobT (OTERR_28860).
Step 7: N1-(5-Phospho-alpha-D-ribosyl)-5,6-dimethylbenzimidazole <=> alpha-Ribazole. N1-(5-Phospho-alpha-D-ribosyl)-5,6-dimethylbenzimidazole + H2O <=> alpha-Ribazole + Orthophosphate (R04594, EC 3.1.3.73). Catalysed by alpha-ribazole phosphatase: cobC (OTERR_28840).
Step 8: Adenosine-GDP-cobinamide + alpha-Ribazole <=> Cobamide coenzyme. Cobamide coenzyme + GMP <=> Adenosine-GDP-cobinamide + alpha-Ribazole (R05223, EC 2.7.8.26). Catalysed by adenosylcobinamide-GDP ribazoletransferase: cobS (OTERR_28850).

Pimeloyl-ACP biosynthesis, BioC-BioH pathway, malonyl-ACP => pimeloyl-ACP (module M00572, complete in this genome)
Step 1: Malonyl-[acyl-carrier protein] <=> Malonyl-[acp] methyl ester. S-Adenosyl-L-methionine + Malonyl-[acyl-carrier protein] <=> S-Adenosyl-L-homocysteine + Malonyl-[acp] methyl ester (R09543, EC 2.1.1.197). Catalysed by malonyl-CoA O-methyltransferase: bioC (OTERR_05220), bioC (OTERR_17150).
Step 2: Malonyl-[acp] methyl ester <=> 3-Ketoglutaryl-[acp] methyl ester. Malonyl-[acp] methyl ester + Malonyl-[acyl-carrier protein] <=> 3-Ketoglutaryl-[acp] methyl ester + CO2 + Acyl-carrier protein (R10115, EC 2.3.1.179, 2.3.1.41). Catalysed by 3-oxoacyl-[acyl-carrier-protein] synthase I: fabB; 3-oxoacyl-[acyl-carrier-protein] synthase II: fabF.
Step 3: 3-Ketoglutaryl-[acp] methyl ester <=> 3-Hydroxyglutaryl-[acp] methyl ester. 3-Ketoglutaryl-[acp] methyl ester + NADPH + H+ <=> 3-Hydroxyglutaryl-[acp] methyl ester + NADP+ (R10116, EC 1.1.1.100). Catalysed by 3-oxoacyl-[acyl-carrier protein] reductase: fabG.
Step 4: 3-Hydroxyglutaryl-[acp] methyl ester <=> Enoylglutaryl-[acp] methyl ester. 3-Hydroxyglutaryl-[acp] methyl ester <=> Enoylglutaryl-[acp] methyl ester + H2O (R10117, EC 4.2.1.59). Catalysed by 3-hydroxyacyl-[acyl-carrier-protein] dehydratase: fabZ.
Step 5: Enoylglutaryl-[acp] methyl ester <=> Glutaryl-[acp] methyl ester. Enoylglutaryl-[acp] methyl ester + NADPH + H+ <=> Glutaryl-[acp] methyl ester + NADP+ (R10118, EC 1.3.1.10). Catalysed by enoyl-[acyl-carrier protein] reductase I: fabI.
Step 6: Glutaryl-[acp] methyl ester <=> 3-Ketopimeloyl-[acp] methyl ester. Glutaryl-[acp] methyl ester + Malonyl-[acyl-carrier protein] <=> 3-Ketopimeloyl-[acp] methyl ester + CO2 + Acyl-carrier protein (R10119, EC 2.3.1.179, 2.3.1.41). Catalysed by 3-oxoacyl-[acyl-carrier-protein] synthase I: fabB; 3-oxoacyl-[acyl-carrier-protein] synthase II: fabF.
Step 7: 3-Ketopimeloyl-[acp] methyl ester <=> 3-Hydroxypimeloyl-[acp] methyl ester. 3-Ketopimeloyl-[acp] methyl ester + NADPH + H+ <=> 3-Hydroxypimeloyl-[acp] methyl ester + NADP+ (R10120, EC 1.1.1.100). Catalysed by 3-oxoacyl-[acyl-carrier protein] reductase: fabG.
Step 8: 3-Hydroxypimeloyl-[acp] methyl ester <=> Enoylpimeloyl-[acp] methyl ester. 3-Hydroxypimeloyl-[acp] methyl ester <=> Enoylpimeloyl-[acp] methyl ester + H2O (R10121, EC 4.2.1.59). Catalysed by 3-hydroxyacyl-[acyl-carrier-protein] dehydratase: fabZ.
Step 9: Enoylpimeloyl-[acp] methyl ester <=> Pimeloyl-[acyl-carrier protein] methyl ester. Enoylpimeloyl-[acp] methyl ester + NADPH + H+ <=> Pimeloyl-[acyl-carrier protein] methyl ester + NADP+ (R10122, EC 1.3.1.10). Catalysed by enoyl-[acyl-carrier protein] reductase I: fabI.
Step 10: Pimeloyl-[acyl-carrier protein] methyl ester <=> Pimeloyl-[acyl-carrier protein]. Pimeloyl-[acyl-carrier protein] methyl ester + H2O <=> Pimeloyl-[acyl-carrier protein] + Methanol (R09725, EC 3.1.1.85). Catalysed by pimeloyl-[acyl-carrier protein] methyl ester esterase: bioH (OTERR_17140).

Histidine biosynthesis, PRPP => histidine (module M00026, complete in this genome)
Step 1: 5-Phospho-alpha-D-ribose 1-diphosphate <=> 1-(5-Phospho-D-ribosyl)-ATP. 1-(5-Phospho-D-ribosyl)-ATP + Diphosphate <=> ATP + 5-Phospho-alpha-D-ribose 1-diphosphate (R01071, EC 2.4.2.17). Catalysed by ATP phosphoribosyltransferase: hisG (OTERR_24370); ATP phosphoribosyltransferase regulatory subunit: hisZ (OTERR_18730).
Step 2: 1-(5-Phospho-D-ribosyl)-ATP <=> Phosphoribosyl-AMP. 1-(5-Phospho-D-ribosyl)-ATP + H2O <=> Phosphoribosyl-AMP + Diphosphate (R04035, EC 3.6.1.31). Catalysed by phosphoribosyl-ATP pyrophosphohydrolase: hisE (OTERR_24270).
Step 3: Phosphoribosyl-AMP <=> 5-(5-Phospho-D-ribosylaminoformimino)-1-(5-phosphoribosyl)-imidazole-4-carboxamide. Phosphoribosyl-AMP + H2O <=> 5-(5-Phospho-D-ribosylaminoformimino)-1-(5-phosphoribosyl)-imidazole-4-carboxamide (R04037, EC 3.5.4.19). Catalysed by phosphoribosyl-AMP cyclohydrolase: hisI (OTERR_24280).
Step 4: 5-(5-Phospho-D-ribosylaminoformimino)-1-(5-phosphoribosyl)-imidazole-4-carboxamide <=> N-(5'-Phospho-D-1'-ribulosylformimino)-5-amino-1-(5''-phospho-D-ribosyl)-4-imidazolecarboxamide (R04640, EC 5.3.1.16). Catalysed by phosphoribosylformimino-5-aminoimidazole carboxamide ribotide isomerase: hisA (OTERR_24300).
Step 5: N-(5'-Phospho-D-1'-ribulosylformimino)-5-amino-1-(5''-phospho-D-ribosyl)-4-imidazolecarboxamide <=> D-erythro-1-(Imidazol-4-yl)glycerol 3-phosphate. N-(5'-Phospho-D-1'-ribulosylformimino)-5-amino-1-(5''-phospho-D-ribosyl)-4-imidazolecarboxamide + L-Glutamine <=> D-erythro-1-(Imidazol-4-yl)glycerol 3-phosphate + 1-(5'-Phosphoribosyl)-5-amino-4-imidazolecarboxamide + L-Glutamate (R04558, EC 4.3.2.10). Catalysed by imidazole glycerol-phosphate synthase subunit HisF: hisF (OTERR_24290); imidazole glycerol-phosphate synthase subunit HisH: hisH (OTERR_24310).
Step 6: D-erythro-1-(Imidazol-4-yl)glycerol 3-phosphate <=> 3-(Imidazol-4-yl)-2-oxopropyl phosphate. D-erythro-1-(Imidazol-4-yl)glycerol 3-phosphate <=> 3-(Imidazol-4-yl)-2-oxopropyl phosphate + H2O (R03457, EC 4.2.1.19). Catalysed by imidazoleglycerol-phosphate dehydratase: hisB (OTERR_24320).
Step 7: 3-(Imidazol-4-yl)-2-oxopropyl phosphate <=> L-Histidinol phosphate. L-Histidinol phosphate + 2-Oxoglutarate <=> 3-(Imidazol-4-yl)-2-oxopropyl phosphate + L-Glutamate (R03243, EC 2.6.1.9). Catalysed by histidinol-phosphate aminotransferase: hisC (OTERR_21870), hisC (OTERR_24330).
Step 8: L-Histidinol phosphate <=> L-Histidinol. Reaction R03013.
Step 9: L-Histidinol <=> L-Histidinal. L-Histidinol + NAD+ <=> L-Histidinal + NADH + H+ (R03012, EC 1.1.1.23). Catalysed by histidinol dehydrogenase: hisD (OTERR_24360).
Step 10: L-Histidinal <=> L-Histidine. L-Histidinal + H2O + NAD+ <=> L-Histidine + NADH + H+ (R01163, EC 1.1.1.23). Catalysed by histidinol dehydrogenase: hisD.

Gluconeogenesis, oxaloacetate => fructose-6P (module M00003, complete in this genome)
Step 1: Oxaloacetate <=> Phosphoenolpyruvate. GTP + Oxaloacetate <=> GDP + Phosphoenolpyruvate + CO2 (R00431, EC 4.1.1.32). Catalysed by phosphoenolpyruvate carboxykinase (GTP): pckA (OTERR_23230). Alternatively: ITP + Oxaloacetate <=> IDP + Phosphoenolpyruvate + CO2 (R00726, EC 4.1.1.32). Catalysed by phosphoenolpyruvate carboxykinase (GTP): pckA.
Step 2: Phosphoenolpyruvate <=> 2-Phospho-D-glycerate. 2-Phospho-D-glycerate <=> Phosphoenolpyruvate + H2O (R00658, EC 4.2.1.11). Catalysed by enolase 1/2/3: eno (OTERR_13390).
Step 3: 2-Phospho-D-glycerate <=> 3-Phospho-D-glycerate (R01518, EC 5.4.2.11). Catalysed by 2,3-bisphosphoglycerate-dependent phosphoglycerate mutase: gpmA (OTERR_04950); 2,3-bisphosphoglycerate-dependent phosphoglycerate mutase: gpmB (OTERR_04870).
Step 4: 3-Phospho-D-glycerate <=> 3-Phospho-D-glyceroyl phosphate. ATP + 3-Phospho-D-glycerate <=> ADP + 3-Phospho-D-glyceroyl phosphate (R01512, EC 2.7.2.3). Catalysed by phosphoglycerate kinase: pgk (OTERR_25910).
Step 5: 3-Phospho-D-glyceroyl phosphate <=> D-Glyceraldehyde 3-phosphate. D-Glyceraldehyde 3-phosphate + Orthophosphate + NAD+ <=> 3-Phospho-D-glyceroyl phosphate + NADH + H+ (R01061, EC 1.2.1.12). Catalysed by glyceraldehyde 3-phosphate dehydrogenase (phosphorylating): gapA (OTERR_25870).
Step 6: D-Glyceraldehyde 3-phosphate <=> Glycerone phosphate (R01015, EC 5.3.1.1). Catalysed by triosephosphate isomerase (TIM): tpiA (OTERR_10970).
Step 7: Glycerone phosphate + D-Glyceraldehyde 3-phosphate <=> D-Fructose 1,6-bisphosphate. D-Fructose 1,6-bisphosphate <=> Glycerone phosphate + D-Glyceraldehyde 3-phosphate (R01068, EC 4.1.2.13). Catalysed by fructose-bisphosphate aldolase, class II: fbaA (OTERR_26020).
Step 8: D-Fructose 1,6-bisphosphate <=> D-Fructose 6-phosphate. D-Fructose 1,6-bisphosphate + H2O <=> D-Fructose 6-phosphate + Orthophosphate (R00762, EC 3.1.3.11). Catalysed by fructose-1,6-bisphosphatase I: fbp (OTERR_25840).

Deoxyribonucleotide biosynthesis, ADP/GDP/CDP/UDP => dATP/dGTP/dCTP/dUTP (module M00053, complete in this genome)
Step 1: ADP <=> dADP. dADP + Thioredoxin disulfide + H2O <=> Thioredoxin + ADP (R02017, EC 1.17.4.1). Catalysed by ribonucleoside-diphosphate reductase alpha chain: nrdA (OTERR_01450), nrdA (OTERR_11810); ribonucleoside-diphosphate reductase beta chain: nrdB (OTERR_01440).
Step 2: dADP <=> dATP. ATP + dADP <=> ADP + dATP (R01137, EC 2.7.4.6). Catalysed by nucleoside-diphosphate kinase: ndk (OTERR_18870).
Step 3: New starting compound: GDP <=> dGDP. dGDP + Thioredoxin disulfide + H2O <=> GDP + Thioredoxin (R02019, EC 1.17.4.1). Catalysed by ribonucleoside-diphosphate reductase alpha chain: nrdA; ribonucleoside-diphosphate reductase beta chain: nrdB.
Step 4: dGDP <=> dGTP. ATP + dGDP <=> ADP + dGTP (R01857, EC 2.7.4.6). Catalysed by nucleoside-diphosphate kinase: ndk.
Step 5: New starting compound: CDP <=> dCDP. dCDP + Thioredoxin disulfide + H2O <=> Thioredoxin + CDP (R02024, EC 1.17.4.1). Catalysed by ribonucleoside-diphosphate reductase alpha chain: nrdA; ribonucleoside-diphosphate reductase beta chain: nrdB.
Step 6: dCDP <=> dCTP. ATP + dCDP <=> ADP + dCTP (R02326, EC 2.7.4.6). Catalysed by nucleoside-diphosphate kinase: ndk.
Step 7: New starting compound: UDP <=> dUDP. dUDP + Thioredoxin disulfide + H2O <=> Thioredoxin + UDP (R02018, EC 1.17.4.1). Catalysed by ribonucleoside-diphosphate reductase alpha chain: nrdA; ribonucleoside-diphosphate reductase beta chain: nrdB.
Step 8: dUDP <=> dUTP. ATP + dUDP <=> ADP + dUTP (R02331, EC 2.7.4.6). Catalysed by nucleoside-diphosphate kinase: ndk.

PreQ1 biosynthesis, GTP => 7-Aminomethyl-7-deazaguanine (module M00988, complete in this genome)
Step 1: GTP <=> Formamidopyrimidine nucleoside triphosphate. Reaction R00428 (folE), as in step 1 of module M00126.
Step 2: Formamidopyrimidine nucleoside triphosphate <=> 2,5-Diaminopyrimidine nucleoside triphosphate. Reaction R05046 (folE), as in step 2 of module M00126.
Step 3: 2,5-Diaminopyrimidine nucleoside triphosphate <=> 2,5-Diamino-6-(5'-triphosphoryl-3',4'-trihydroxy-2'-oxopentyl)-amino-4-oxopyrimidine. Reaction R05048 (folE), as in step 3 of module M00126.
Step 4: 2,5-Diamino-6-(5'-triphosphoryl-3',4'-trihydroxy-2'-oxopentyl)-amino-4-oxopyrimidine <=> 7,8-Dihydroneopterin 3'-triphosphate. Reaction R04639 (folE), as in step 4 of module M00126.
Step 5: 7,8-Dihydroneopterin 3'-triphosphate <=> 6-Carboxy-5,6,7,8-tetrahydropterin. 7,8-Dihydroneopterin 3'-triphosphate + H2O <=> 6-Carboxy-5,6,7,8-tetrahydropterin + Acetaldehyde + Triphosphate (R09959, EC 4.1.2.50). Catalysed by 6-pyruvoyltetrahydropterin/6-carboxytetrahydropterin synthase: ptpS (OTERR_20330).
Step 6: 6-Carboxy-5,6,7,8-tetrahydropterin <=> 7-Carboxy-7-carbaguanine. 6-Carboxy-5,6,7,8-tetrahydropterin <=> 7-Carboxy-7-carbaguanine + Ammonia (R10002, EC 4.3.99.3). Catalysed by 7-carboxy-7-deazaguanine synthase: queE (OTERR_02680).
Step 7: 7-Carboxy-7-carbaguanine <=> 7-Cyano-7-carbaguanine. 2 ATP + Ammonia + 7-Carboxy-7-carbaguanine <=> 2 AMP + 2 Diphosphate + 7-Cyano-7-carbaguanine (R09978, EC 6.3.4.20). Catalysed by 7-cyano-7-deazaguanine synthase: exsB (OTERR_02660).
Step 8: 7-Cyano-7-carbaguanine <=> 7-Aminomethyl-7-carbaguanine. 7-Aminomethyl-7-carbaguanine + 2 NADP+ <=> 7-Cyano-7-carbaguanine + 2 NADPH + 2 H+ (R07605, EC 1.7.1.13). Catalysed by 7-cyano-7-deazaguanine reductase: queF (OTERR_24570).

Shikimate pathway, phosphoenolpyruvate + erythrose-4P => chorismate (module M00022, complete in this genome)
Step 1: Phosphoenolpyruvate + D-Erythrose 4-phosphate <=> 2-Dehydro-3-deoxy-D-arabino-heptonate 7-phosphate. Phosphoenolpyruvate + D-Erythrose 4-phosphate + H2O <=> 2-Dehydro-3-deoxy-D-arabino-heptonate 7-phosphate + Orthophosphate (R01826, EC 2.5.1.54). Catalysed by 3-deoxy-7-phosphoheptulonate synthase: aroA (OTERR_14130), aroG (OTERR_22940).
Step 2: 2-Dehydro-3-deoxy-D-arabino-heptonate 7-phosphate <=> 3-Dehydroquinate. 2-Dehydro-3-deoxy-D-arabino-heptonate 7-phosphate <=> 3-Dehydroquinate + Orthophosphate (R03083, EC 4.2.3.4). Catalysed by 3-dehydroquinate synthase: aroB (OTERR_03250).
Step 3: 3-Dehydroquinate <=> 3-Dehydroshikimate. 3-Dehydroquinate <=> 3-Dehydroshikimate + H2O (R03084, EC 4.2.1.10). Catalysed by 3-dehydroquinate dehydratase II: aroQ (OTERR_03600).
Step 4: 3-Dehydroshikimate <=> Shikimate. Shikimate + NADP+ <=> 3-Dehydroshikimate + NADPH + H+ (R02413, EC 1.1.1.25). Catalysed by shikimate dehydrogenase: aroE (OTERR_28270).
Step 5: Shikimate <=> Shikimate 3-phosphate. ATP + Shikimate <=> ADP + Shikimate 3-phosphate (R02412, EC 2.7.1.71). Catalysed by shikimate kinase: aroK (OTERR_03240).
Step 6: Shikimate 3-phosphate <=> 5-O-(1-Carboxyvinyl)-3-phosphoshikimate. Phosphoenolpyruvate + Shikimate 3-phosphate <=> Orthophosphate + 5-O-(1-Carboxyvinyl)-3-phosphoshikimate (R03460, EC 2.5.1.19). Catalysed by 3-phosphoshikimate 1-carboxyvinyltransferase: aroO (OTERR_21850).
Step 7: 5-O-(1-Carboxyvinyl)-3-phosphoshikimate <=> Chorismate. 5-O-(1-Carboxyvinyl)-3-phosphoshikimate <=> Chorismate + Orthophosphate (R01714, EC 4.2.3.5). Catalysed by chorismate synthase: aroC (OTERR_10240).

Ubiquinone biosynthesis, prokaryotes, chorismate (+ polyprenyl-PP) => ubiquinol (module M00117, complete in this genome)
Step 1: Chorismate <=> 4-Hydroxybenzoate. 4-Hydroxybenzoate + Pyruvate <=> Chorismate (R01302, EC 4.1.3.40). Catalysed by chorismate lyase: ubiC (OTERR_22510); chorismate lyase / 3-hydroxybenzoate synthase: OTERR_21530.
Step 2: 4-Hydroxybenzoate + all-trans-Polyprenyl diphosphate <=> 4-Hydroxy-3-polyprenylbenzoate. all-trans-Polyprenyl diphosphate + 4-Hydroxybenzoate <=> 4-Hydroxy-3-polyprenylbenzoate + Diphosphate (R05000, EC 2.5.1.39). Catalysed by 4-hydroxybenzoate polyprenyltransferase: ubiA (OTERR_05950).
Step 3: 4-Hydroxy-3-polyprenylbenzoate <=> 2-Polyprenylphenol. 2-Polyprenylphenol + CO2 <=> 4-Hydroxy-3-polyprenylbenzoate (R04985, EC 4.1.1.98). Catalysed by 4-hydroxy-3-polyprenylbenzoate decarboxylase: ubiD (OTERR_05930); flavin prenyltransferase: ubiX (OTERR_02040).
Step 4: 2-Polyprenylphenol <=> 2-Polyprenyl-6-hydroxyphenol. Reaction R08768.
Step 5: 2-Polyprenyl-6-hydroxyphenol <=> 2-Polyprenyl-6-methoxyphenol. 2-Polyprenyl-6-hydroxyphenol + S-Adenosyl-L-methionine <=> 2-Polyprenyl-6-methoxyphenol + S-Adenosyl-L-homocysteine (R08769, EC 2.1.1.222). Catalysed by 2-polyprenyl-6-hydroxyphenyl methylase / 3-demethylubiquinone-9 3-methyltransferase: ubiG (OTERR_21930).
Step 6: 2-Polyprenyl-6-methoxyphenol <=> 2-Methoxy-6-all-trans-polyprenyl-1,4-benzoquinol. 2-Polyprenyl-6-methoxyphenol + Oxygen <=> 2-Methoxy-6-all-trans-polyprenyl-1,4-benzoquinol + H2O (R12658, EC 1.14.13.-). Catalysed by 2-octaprenyl-6-methoxyphenol hydroxylase: ubiH (OTERR_26200).
Step 7: 2-Methoxy-6-all-trans-polyprenyl-1,4-benzoquinol <=> 5-Methoxy-2-methyl-3-(all-trans-polyprenyl)benzene-1,4-diol. S-Adenosyl-L-methionine + 2-Methoxy-6-all-trans-polyprenyl-1,4-benzoquinol <=> S-Adenosyl-L-homocysteine + 5-Methoxy-2-methyl-3-(all-trans-polyprenyl)benzene-1,4-diol (R09737, EC 2.1.1.201). Catalysed by demethylmenaquinone methyltransferase / 2-methoxy-6-polyprenyl-1,4-benzoquinol methylase: ubiE (OTERR_30950).
Step 8: 5-Methoxy-2-methyl-3-(all-trans-polyprenyl)benzene-1,4-diol <=> 3-Demethylubiquinol. Reaction R12067.
Step 9: 3-Demethylubiquinol <=> Ubiquinol. S-Adenosyl-L-methionine + 3-Demethylubiquinol <=> S-Adenosyl-L-homocysteine + Ubiquinol (R12657, EC 2.1.1.64). Catalysed by 2-polyprenyl-6-hydroxyphenyl methylase / 3-demethylubiquinone-9 3-methyltransferase: ubiG.

UDP-MurNAc biosynthesis, Fru-6P => UDP-MurNAc (module M00995, complete in this genome)
Step 1: D-Fructose 6-phosphate <=> D-Glucosamine 6-phosphate. L-Glutamine + D-Fructose 6-phosphate <=> L-Glutamate + D-Glucosamine 6-phosphate (R00768, EC 2.6.1.16). Catalysed by glutamine---fructose-6-phosphate transaminase (isomerizing): glmS (OTERR_03310).
Step 2: D-Glucosamine 6-phosphate <=> alpha-D-Glucosamine 1-phosphate. alpha-D-Glucosamine 1-phosphate <=> D-Glucosamine 6-phosphate (R02060, EC 5.4.2.10). Catalysed by phosphoglucosamine mutase: glmM (OTERR_10920).
Step 3: alpha-D-Glucosamine 1-phosphate <=> N-Acetyl-alpha-D-glucosamine 1-phosphate. Acetyl-CoA + alpha-D-Glucosamine 1-phosphate <=> CoA + N-Acetyl-alpha-D-glucosamine 1-phosphate (R05332, EC 2.3.1.157). Catalysed by bifunctional UDP-N-acetylglucosamine pyrophosphorylase / glucosamine-1-phosphate N-acetyltransferase: glmU (OTERR_03290).
Step 4: N-Acetyl-alpha-D-glucosamine 1-phosphate <=> UDP-N-acetyl-alpha-D-glucosamine. UTP + N-Acetyl-alpha-D-glucosamine 1-phosphate <=> Diphosphate + UDP-N-acetyl-alpha-D-glucosamine (R00416, EC 2.7.7.23). Catalysed by bifunctional UDP-N-acetylglucosamine pyrophosphorylase / glucosamine-1-phosphate N-acetyltransferase: glmU.
Step 5: UDP-N-acetyl-alpha-D-glucosamine <=> UDP-N-acetyl-3-(1-carboxyvinyl)-D-glucosamine. Phosphoenolpyruvate + UDP-N-acetyl-alpha-D-glucosamine <=> UDP-N-acetyl-3-(1-carboxyvinyl)-D-glucosamine + Orthophosphate (R00660, EC 2.5.1.7). Catalysed by UDP-N-acetylglucosamine 1-carboxyvinyltransferase: murA (OTERR_24410).
Step 6: UDP-N-acetyl-3-(1-carboxyvinyl)-D-glucosamine <=> UDP-N-acetylmuramate. UDP-N-acetylmuramate + NAD+ <=> UDP-N-acetyl-3-(1-carboxyvinyl)-D-glucosamine + NADH + H+ (R03191, EC 1.3.1.98). Catalysed by UDP-N-acetylmuramate dehydrogenase: murB (OTERR_00990). Alternatively: UDP-N-acetylmuramate + NADP+ <=> UDP-N-acetyl-3-(1-carboxyvinyl)-D-glucosamine + NADPH + H+ (R03192, EC 1.3.1.98). Catalysed by UDP-N-acetylmuramate dehydrogenase: murB.

Tryptophan biosynthesis, chorismate => tryptophan (module M00023, complete in this genome)
Step 1: Chorismate <=> Anthranilate. Chorismate + Ammonia <=> Anthranilate + Pyruvate + H2O (R00985, EC 4.1.3.27). Catalysed by anthranilate synthase component I: trpE (OTERR_25090); anthranilate synthase component II: trpG (OTERR_25080). Alternatively: Chorismate + L-Glutamine <=> Anthranilate + Pyruvate + L-Glutamate (R00986, EC 4.1.3.27). Catalysed by anthranilate synthase component I: trpE; anthranilate synthase component II: trpG.
Step 2: Anthranilate <=> N-(5-Phospho-D-ribosyl)anthranilate. N-(5-Phospho-D-ribosyl)anthranilate + Diphosphate <=> Anthranilate + 5-Phospho-alpha-D-ribose 1-diphosphate (R01073, EC 2.4.2.18). Catalysed by anthranilate phosphoribosyltransferase: trpD (OTERR_25070).
Step 3: N-(5-Phospho-D-ribosyl)anthranilate <=> 1-(2-Carboxyphenylamino)-1-deoxy-D-ribulose 5-phosphate (R03509, EC 5.3.1.24). Catalysed by phosphoribosylanthranilate isomerase: trpF (OTERR_10360).
Step 4: 1-(2-Carboxyphenylamino)-1-deoxy-D-ribulose 5-phosphate <=> Indoleglycerol phosphate. 1-(2-Carboxyphenylamino)-1-deoxy-D-ribulose 5-phosphate <=> Indoleglycerol phosphate + CO2 + H2O (R03508, EC 4.1.1.48). Catalysed by indole-3-glycerol phosphate synthase: trpC (OTERR_25060).
Step 5: Indoleglycerol phosphate <=> L-Tryptophan. L-Serine + Indoleglycerol phosphate <=> L-Tryptophan + D-Glyceraldehyde 3-phosphate + H2O (R02722, EC 4.2.1.20). Catalysed by tryptophan synthase alpha chain: trpA (OTERR_10380); tryptophan synthase beta chain: trpB (OTERR_10370); tryptophan synthase beta chain: trpB (OTERR_04730).

Glyoxylate cycle (module M00012, complete in this genome)
Step 1: Acetyl-CoA + Oxaloacetate <=> Citrate. Reaction R00351 (gltA), as in step 1 of module M00009.
Step 2: Citrate <=> cis-Aconitate. Reaction R01325 (acnA, acnB), as in step 2 of module M00009.
Step 3: cis-Aconitate <=> Isocitrate. Reaction R01900 (acnA, acnB), as in step 2 of module M00009.
Step 4: Isocitrate <=> Glyoxylate. Isocitrate <=> Succinate + Glyoxylate (R00479, EC 4.1.3.1). Catalysed by isocitrate/methylisocitrate lyase: aceA (OTERR_07490).
Step 5: Acetyl-CoA + Glyoxylate <=> (S)-Malate. (S)-Malate + CoA <=> Acetyl-CoA + H2O + Glyoxylate (R00472, EC 2.3.3.9). Catalysed by malate synthase: aceB (OTERR_07400).
Step 6: (S)-Malate <=> Oxaloacetate. Reaction R00342 (mdh), as in step 10 of module M00009.

Threonine biosynthesis, aspartate => homoserine => threonine (module M00018, complete in this genome)
Step 1: L-Aspartate <=> 4-Phospho-L-aspartate. Reaction R00480 (lysC), as in step 1 of module M00016.
Step 2: 4-Phospho-L-aspartate <=> L-Aspartate 4-semialdehyde. Reaction R02291 (asd), as in step 2 of module M00016.
Step 3: L-Aspartate 4-semialdehyde <=> L-Homoserine. L-Homoserine + NAD+ <=> L-Aspartate 4-semialdehyde + NADH + H+ (R01773, EC 1.1.1.3). Catalysed by homoserine dehydrogenase: thrA (OTERR_15220). Alternatively: L-Homoserine + NADP+ <=> L-Aspartate 4-semialdehyde + NADPH + H+ (R01775, EC 1.1.1.3). Catalysed by homoserine dehydrogenase: thrA.
Step 4: L-Homoserine <=> O-Phospho-L-homoserine. ATP + L-Homoserine <=> ADP + O-Phospho-L-homoserine (R01771, EC 2.7.1.39). Catalysed by phosphoserine / homoserine phosphotransferase: thrH (OTERR_00620).
Step 5: O-Phospho-L-homoserine <=> L-Threonine. O-Phospho-L-homoserine + H2O <=> L-Threonine + Orthophosphate (R01466, EC 4.2.3.1). Catalysed by threonine synthase: thrC (OTERR_14600).

Denitrification, nitrate => nitrogen (module M00529, complete in this genome)
Step 1: Nitrate <=> Nitrite. Nitrite + Acceptor + H2O <=> Nitrate + Reduced acceptor (R00798, EC 1.7.99.-). Catalysed by assimilatory nitrate reductase catalytic subunit: nasA (OTERR_09590); nitrate reductase (cytochrome): napA (OTERR_02300); nitrate reductase (cytochrome), electron transfer subunit: napB (OTERR_02330).
Alternative to step 1: Nitrate <=> Nitrite. 2 Ferrocytochrome + Nitrate <=> 2 Ferricytochrome + Nitrite + H2O (R03071, EC 1.9.6.1). Catalysed by nitrate reductase (cytochrome): napA.
Step 2: Nitrite <=> Nitric oxide. Nitric oxide + H2O + Ferricytochrome c <=> Nitrite + Ferrocytochrome c + H+ (R00783, EC 1.7.2.1). Catalysed by nitrite reductase (NO-forming) / hydroxylamine reductase: nirS (OTERR_06720), nirS (OTERR_21050). Alternatively: Nitric oxide + H2O + Oxidized azurin <=> Nitrite + Reduced azurin + H+ (R00785, EC 1.7.2.1). Catalysed by nitrite reductase (NO-forming) / hydroxylamine reductase: nirS.
